# Carbon metabolism - Macrobrachium rosenbergii (giant freshwater prawn)
KEGG pathway mrj01200
Organism: Macrobrachium rosenbergii (giant freshwater prawn) (Eukaryotes > Animals > other Arthropods > Crustaceans)
Genes are placed on KEGG's reference pathway by orthology. The organism may not use every step.
Only part of this genome's gene assignments is listed here.
Class: Pathway map

[Pentose phosphate pathway (Pentose phosphate cycle) (module M00004, complete in this genome)]
1. beta-D-Glucose 6-phosphate => D-Glucono-1,5-lactone 6-phosphate. beta-D-Glucose 6-phosphate + NADP+ <=> D-Glucono-1,5-lactone 6-phosphate + NADPH + H+ (R02736, EC 1.1.1.363, 1.1.1.49). Catalysed by glucose-6-phosphate 1-dehydrogenase: 136850106. Alternatively: beta-D-Glucose 6-phosphate + NAD+ <=> D-Glucono-1,5-lactone 6-phosphate + NADH + H+ (R10907, EC 1.1.1.363). Catalysed by glucose-6-phosphate 1-dehydrogenase: 136850106.
2. D-Glucono-1,5-lactone 6-phosphate => 6-Phospho-D-gluconate. D-Glucono-1,5-lactone 6-phosphate + H2O <=> 6-Phospho-D-gluconate (R02035, EC 3.1.1.31). Catalysed by 6-phosphogluconolactonase: Pgls (136850152).
3. 6-Phospho-D-gluconate => D-Ribulose 5-phosphate. 6-Phospho-D-gluconate + NADP+ <=> D-Ribulose 5-phosphate + CO2 + NADPH + H+ (R01528, EC 1.1.1.44). Catalysed by 6-phosphogluconate dehydrogenase: Pgd (136854886). Alternatively: 6-Phospho-D-gluconate + NAD+ <=> D-Ribulose 5-phosphate + CO2 + NADH + H+ (R10221, EC 1.1.1.343). Catalysed by 6-phosphogluconate dehydrogenase: Pgd.
4. D-Ribulose 5-phosphate <=> D-Xylulose 5-phosphate (R01529, EC 5.1.3.1). Catalysed by ribulose-phosphate 3-epimerase: Rpe (136840152).
5. From the product of step 3: D-Ribulose 5-phosphate <=> D-Ribose 5-phosphate. D-Ribose 5-phosphate <=> D-Ribulose 5-phosphate (R01056, EC 5.3.1.6). Catalysed by ribose 5-phosphate isomerase A: Rpi (136848138).
6. D-Ribose 5-phosphate + D-Xylulose 5-phosphate <=> Sedoheptulose 7-phosphate + D-Glyceraldehyde 3-phosphate. Sedoheptulose 7-phosphate + D-Glyceraldehyde 3-phosphate <=> D-Ribose 5-phosphate + D-Xylulose 5-phosphate (R01641, EC 2.2.1.1). Catalysed by transketolase: 136855114.
7. Sedoheptulose 7-phosphate + D-Glyceraldehyde 3-phosphate <=> D-Erythrose 4-phosphate + D-Fructose 6-phosphate (R08575, EC 2.2.1.2). Catalysed by transaldolase: Taldo (136844870).
8. D-Erythrose 4-phosphate + D-Xylulose 5-phosphate <=> D-Fructose 6-phosphate + D-Glyceraldehyde 3-phosphate. D-Fructose 6-phosphate + D-Glyceraldehyde 3-phosphate <=> D-Erythrose 4-phosphate + D-Xylulose 5-phosphate (R01067, EC 2.2.1.1). Catalysed by transketolase: 136855114.
9. D-Fructose 6-phosphate <=> alpha-D-Glucose 6-phosphate. alpha-D-Glucose 6-phosphate <=> D-Fructose 6-phosphate (R13199, EC 5.3.1.9). Catalysed by glucose-6-phosphate isomerase: Pgi (136843773).
10. alpha-D-Glucose 6-phosphate <=> beta-D-Glucose 6-phosphate (R02739, EC 5.3.1.9). Catalysed by glucose-6-phosphate isomerase: Pgi.

[Glycolysis (Embden-Meyerhof pathway), glucose => pyruvate (module M00001, complete in this genome)]
1. alpha-D-Glucose => alpha-D-Glucose 6-phosphate. ATP + alpha-D-Glucose <=> ADP + alpha-D-Glucose 6-phosphate (R01786, EC 2.7.1.1). Catalysed by hexokinase: 136832033, 136832034, Hex-A (136832472). Alternatively: alpha-D-Glucose + ADP <=> alpha-D-Glucose 6-phosphate + AMP (R09085, EC 2.7.1.147). Catalysed by ADP-dependent glucokinase: 136842466.
2. alpha-D-Glucose 6-phosphate <=> D-Fructose 6-phosphate. Reaction R13199 (Pgi), as in step 9 of module M00004.
3. D-Fructose 6-phosphate => D-Fructose 1,6-bisphosphate. ATP + D-Fructose 6-phosphate <=> ADP + D-Fructose 1,6-bisphosphate (R00756, EC 2.7.1.11). Catalysed by 6-phosphofructokinase 1: Pfk (136837502).
4. D-Fructose 1,6-bisphosphate <=> Glycerone phosphate + D-Glyceraldehyde 3-phosphate (R01068, EC 4.1.2.13). Catalysed by fructose-bisphosphate aldolase, class I: 136852567, 136853393, 136853401.
5. Glycerone phosphate <=> D-Glyceraldehyde 3-phosphate. D-Glyceraldehyde 3-phosphate <=> Glycerone phosphate (R01015, EC 5.3.1.1). Catalysed by triosephosphate isomerase (TIM): 136832817, 136832818, 136835591, 136840066.
6. D-Glyceraldehyde 3-phosphate <=> 3-Phospho-D-glyceroyl phosphate. D-Glyceraldehyde 3-phosphate + Orthophosphate + NAD+ <=> 3-Phospho-D-glyceroyl phosphate + NADH + H+ (R01061, EC 1.2.1.12). Catalysed by glyceraldehyde 3-phosphate dehydrogenase (phosphorylating): 136851725.
7. 3-Phospho-D-glyceroyl phosphate <=> 3-Phospho-D-glycerate. ATP + 3-Phospho-D-glycerate <=> ADP + 3-Phospho-D-glyceroyl phosphate (R01512, EC 2.7.2.3). Catalysed by phosphoglycerate kinase: Pgk (136835242).
8. 3-Phospho-D-glycerate <=> 2-Phospho-D-glycerate. 2-Phospho-D-glycerate <=> 3-Phospho-D-glycerate (R01518, EC 5.4.2.11). Catalysed by 2,3-bisphosphoglycerate-dependent phosphoglycerate mutase: Pglym78 (136838507).
9. 2-Phospho-D-glycerate <=> Phosphoenolpyruvate. 2-Phospho-D-glycerate <=> Phosphoenolpyruvate + H2O (R00658, EC 4.2.1.11). Catalysed by enolase 1/2/3: Eno (136835409).
10. Phosphoenolpyruvate => Pyruvate. ATP + Pyruvate <=> ADP + Phosphoenolpyruvate (R00200, EC 2.7.1.40). Catalysed by pyruvate kinase: 136838640.

[Citrate cycle (TCA cycle, Krebs cycle) (module M00009, complete in this genome)]
1. Acetyl-CoA + Oxaloacetate <=> Citrate. Citrate + CoA <=> Acetyl-CoA + H2O + Oxaloacetate (R00351, EC 2.3.3.1). Catalysed by citrate synthase: kdn (136851271).
2. Citrate => Isocitrate. Citrate <=> cis-Aconitate + H2O (R01325, EC 4.2.1.3). Catalysed by aconitate hydratase: 136835114, 136840819. Then: Isocitrate <=> cis-Aconitate + H2O (R01900, EC 4.2.1.3). Catalysed by aconitate hydratase: 136835114, 136840819. Alternatively: Citrate <=> Isocitrate (R01324, EC 4.2.1.3). Catalysed by aconitate hydratase: 136835114, 136840819.
3. Isocitrate => 2-Oxoglutarate. Isocitrate + NADP+ <=> Oxalosuccinate + NADPH + H+ (R01899, EC 1.1.1.42). Catalysed by isocitrate dehydrogenase: Idh (136828442), 136852597. Then: Oxalosuccinate <=> 2-Oxoglutarate + CO2 (R00268, EC 1.1.1.42). Catalysed by isocitrate dehydrogenase: Idh, 136852597. Alternatively: Isocitrate + NADP+ <=> 2-Oxoglutarate + CO2 + NADPH + H+ (R00267, EC 1.1.1.42). Catalysed by isocitrate dehydrogenase: Idh, 136852597. Alternatively: Isocitrate + NAD+ <=> 2-Oxoglutarate + CO2 + NADH + H+ (R00709, EC 1.1.1.41). Catalysed by isocitrate dehydrogenase (NAD+): Idh3a (136836058), Idh3g (136850670), Idh3b (136853362).
4. 2-Oxoglutarate + Enzyme N6-(lipoyl)lysine => [Dihydrolipoyllysine-residue succinyltransferase] S-succinyldihydrolipoyllysine. 2-Oxoglutarate + Thiamin diphosphate <=> 3-Carboxy-1-hydroxypropyl-ThPP + CO2 (R00621, EC 1.2.4.2). Catalysed by 2-oxoglutarate dehydrogenase E1 component: Nc73EF (136826886). Then: 3-Carboxy-1-hydroxypropyl-ThPP + Enzyme N6-(lipoyl)lysine <=> [Dihydrolipoyllysine-residue succinyltransferase] S-succinyldihydrolipoyllysine + Thiamin diphosphate (R03316, EC 1.2.4.2). Catalysed by 2-oxoglutarate dehydrogenase E1 component: Nc73EF. Alternatively: 2-Oxoglutarate + Enzyme N6-(lipoyl)lysine <=> [Dihydrolipoyllysine-residue succinyltransferase] S-succinyldihydrolipoyllysine + CO2 (R01700, EC 1.2.4.2). Catalysed by 2-oxoglutarate dehydrogenase E1 component: Nc73EF.
5. [Dihydrolipoyllysine-residue succinyltransferase] S-succinyldihydrolipoyllysine => Succinyl-CoA + Enzyme N6-(dihydrolipoyl)lysine. Succinyl-CoA + Enzyme N6-(dihydrolipoyl)lysine <=> CoA + [Dihydrolipoyllysine-residue succinyltransferase] S-succinyldihydrolipoyllysine (R02570, EC 2.3.1.61). Catalysed by 2-oxoglutarate dehydrogenase E2 component (dihydrolipoamide succinyltransferase): 136849194.
6. Enzyme N6-(dihydrolipoyl)lysine => Enzyme N6-(lipoyl)lysine. Enzyme N6-(dihydrolipoyl)lysine + NAD+ <=> Enzyme N6-(lipoyl)lysine + NADH + H+ (R07618, EC 1.8.1.4). Catalysed by dihydrolipoyl dehydrogenase: 136847264.
7. Succinyl-CoA <=> Succinate. GTP + Succinate + CoA <=> GDP + Orthophosphate + Succinyl-CoA (R00432, EC 6.2.1.4). Catalysed by succinyl-CoA synthetase alpha subunit: Scsalpha1 (136854223); succinyl-CoA synthetase beta subunit: ScsbetaA (136840794), ScsbetaG (136850108). Alternatively: ITP + Succinate + CoA <=> IDP + Orthophosphate + Succinyl-CoA (R00727, EC 6.2.1.4). Catalysed by succinyl-CoA synthetase alpha subunit: Scsalpha1; succinyl-CoA synthetase beta subunit: ScsbetaA, ScsbetaG.
8. Succinate <=> Fumarate. Quinone + Succinate <=> Hydroquinone + Fumarate (R02164, EC 1.3.5.1). Catalysed by succinate dehydrogenase (ubiquinone) flavoprotein subunit: SdhA (136850197); succinate dehydrogenase (ubiquinone) iron-sulfur subunit: SdhB (136830574); succinate dehydrogenase (ubiquinone) cytochrome b560 subunit: SdhC (136855851); succinate dehydrogenase (ubiquinone) membrane anchor subunit: SdhD (136840573).
9. Fumarate <=> (S)-Malate. (S)-Malate <=> Fumarate + H2O (R01082, EC 4.2.1.2). Catalysed by fumarate hydratase, class II: 136845954.
10. (S)-Malate <=> Oxaloacetate. (S)-Malate + NAD+ <=> Oxaloacetate + NADH + H+ (R00342, EC 1.1.1.37). Catalysed by malate dehydrogenase: Mdh1 (136830323); malate dehydrogenase: Mdh2 (136850554).

[Glycine cleavage system (module M00621, complete in this genome)]
1. Glycine + Lipoylprotein <=> [Protein]-S8-aminomethyldihydrolipoyllysine + CO2 (R03425, EC 1.4.4.2). Catalysed by glycine cleavage system P protein (glycine dehydrogenase): 136856315.
2. [Protein]-S8-aminomethyldihydrolipoyllysine + Tetrahydrofolate <=> Dihydrolipoylprotein + 5,10-Methylenetetrahydrofolate + Ammonia (R04125, EC 2.1.2.10). Catalysed by glycine cleavage system T protein (aminomethyltransferase): 136825810.
3. Dihydrolipoylprotein => Lipoylprotein. Dihydrolipoylprotein + NAD+ <=> Lipoylprotein + NADH + H+ (R03815, EC 1.8.1.4). Catalysed by dihydrolipoyl dehydrogenase: 136847264.
4. From the substrate of step 2: Glycine + Tetrahydrofolate => Ammonia + 5,10-Methylenetetrahydrofolate. Glycine + Tetrahydrofolate + NAD+ <=> 5,10-Methylenetetrahydrofolate + Ammonia + CO2 + NADH + H+ (R01221, EC 1.4.1.27). Catalysed by glycine cleavage system P protein (glycine dehydrogenase): 136856315; dihydrolipoyl dehydrogenase: 136847264; glycine cleavage system T protein (aminomethyltransferase): 136825810; glycine cleavage system H protein: ppl (136852517).

[Serine biosynthesis, glycerate-3P => serine (module M00020, complete in this genome)]
1. 3-Phospho-D-glycerate => 3-Phosphonooxypyruvate. 3-Phospho-D-glycerate + NAD+ <=> 3-Phosphonooxypyruvate + NADH + H+ (R01513, EC 1.1.1.95). Catalysed by D-3-phosphoglycerate dehydrogenase / 2-oxoglutarate reductase: 136834869.
2. 3-Phosphonooxypyruvate => O-Phospho-L-serine. O-Phospho-L-serine + 2-Oxoglutarate <=> 3-Phosphonooxypyruvate + L-Glutamate (R04173, EC 2.6.1.52). Catalysed by phosphoserine aminotransferase: 136838554.
3. O-Phospho-L-serine => L-Serine. O-Phospho-L-serine + H2O <=> L-Serine + Orthophosphate (R00582, EC 3.1.3.3). Catalysed by phosphoserine phosphatase: aay (136843277).

[Propanoyl-CoA metabolism, propanoyl-CoA => succinyl-CoA (module M00741, complete in this genome)]
1. Propanoyl-CoA => (S)-Methylmalonyl-CoA. ATP + Propanoyl-CoA + HCO3- <=> ADP + Orthophosphate + (S)-Methylmalonyl-CoA (R01859, EC 6.4.1.3). Catalysed by propionyl-CoA carboxylase alpha subunit: 136843480; propionyl-CoA carboxylase beta subunit: 136845346.
2. (S)-Methylmalonyl-CoA => (R)-Methylmalonyl-CoA. (R)-Methylmalonyl-CoA <=> (S)-Methylmalonyl-CoA (R02765, EC 5.1.99.1). Catalysed by methylmalonyl-CoA/ethylmalonyl-CoA epimerase: 136848631.
3. (R)-Methylmalonyl-CoA <=> Succinyl-CoA (R00833, EC 5.4.99.2). Catalysed by methylmalonyl-CoA mutase: 136843714.

[Reductive pentose phosphate cycle (Calvin cycle) (module M00165, partly present)]
1. CO2 + D-Ribulose 1,5-bisphosphate => 3-Phospho-D-glycerate. Reaction R00024.
2. 3-Phospho-D-glycerate <=> 3-Phospho-D-glyceroyl phosphate. Reaction R01512 (Pgk), as in step 7 of module M00001.
3. 3-Phospho-D-glyceroyl phosphate <=> D-Glyceraldehyde 3-phosphate. Reaction R01061 (136851725), as in step 6 of module M00001.
4. D-Glyceraldehyde 3-phosphate <=> Glycerone phosphate. Reaction R01015 (136832817, 136832818, 136835591, 136840066), as in step 5 of module M00001.
5. D-Glyceraldehyde 3-phosphate + Glycerone phosphate <=> D-Fructose 1,6-bisphosphate. Reaction R01068 (136852567, 136853393, 136853401), as in step 4 of module M00001.
6. D-Fructose 1,6-bisphosphate => D-Fructose 6-phosphate. D-Fructose 1,6-bisphosphate + H2O <=> D-Fructose 6-phosphate + Orthophosphate (R00762, EC 3.1.3.11). Catalysed by fructose-1,6-bisphosphatase I: fbp (136839245), 136851284.
7. D-Fructose 6-phosphate + D-Glyceraldehyde 3-phosphate <=> D-Erythrose 4-phosphate + D-Xylulose 5-phosphate. Reaction R01067 (136855114), as in step 8 of module M00004.
8. D-Erythrose 4-phosphate + Glycerone phosphate => Sedoheptulose 1,7-bisphosphate. Sedoheptulose 1,7-bisphosphate <=> Glycerone phosphate + D-Erythrose 4-phosphate (R01829, EC 4.1.2.13). Catalysed by fructose-bisphosphate aldolase, class I: 136852567, 136853393, 136853401.
9. From the product of step 7: D-Erythrose 4-phosphate + D-Fructose 6-phosphate <=> Sedoheptulose 7-phosphate + D-Glyceraldehyde 3-phosphate. Reaction R08575 (Taldo), as in step 7 of module M00004.
10. From the product of step 8: Sedoheptulose 1,7-bisphosphate => Sedoheptulose 7-phosphate. Reaction R01845.
11. Sedoheptulose 7-phosphate + D-Glyceraldehyde 3-phosphate <=> D-Ribose 5-phosphate + D-Xylulose 5-phosphate. Reaction R01641 (136855114), as in step 6 of module M00004.
12. D-Ribose 5-phosphate <=> D-Ribulose 5-phosphate. Reaction R01056 (Rpi), as in step 5 of module M00004.
13. From the product of step 11: D-Xylulose 5-phosphate <=> D-Ribulose 5-phosphate. Reaction R01529 (Rpe), as in step 4 of module M00004.
14. D-Ribulose 5-phosphate => D-Ribulose 1,5-bisphosphate. Reaction R01523.

[Photorespiration (module M00532, partly present)]
1. D-Ribulose 1,5-bisphosphate => 2-Phosphoglycolate + 3-Phospho-D-glycerate. Reaction R03140.
2. 2-Phosphoglycolate => Glycolate. 2-Phosphoglycolate + H2O <=> Glycolate + Orthophosphate (R01334, EC 3.1.3.18). Catalysed by phosphoglycolate phosphatase: 136825710, 136832176.
3. Glycolate + Oxygen <=> Glyoxylate + Hydrogen peroxide (R00475, EC 1.1.3.15). Catalysed by (S)-2-hydroxy-acid oxidase: Hao (136829397).
4. Hydrogen peroxide => Oxygen. 2 Hydrogen peroxide <=> Oxygen + 2 H2O (R00009, EC 1.11.1.6). Catalysed by catalase: Cat (136845105).
5. From the product of step 3: Glyoxylate + L-Glutamate => 2-Oxoglutarate + Glycine. Glycine + 2-Oxoglutarate <=> Glyoxylate + L-Glutamate (R00372, EC 2.6.1.44). Catalysed by alanine-glyoxylate transaminase / (R)-3-amino-2-methylpropionate-pyruvate transaminase: 136835396; alanine-glyoxylate transaminase / serine-glyoxylate transaminase / serine-pyruvate transaminase: Agxt (136842746).
  Alternative to step 5: Glyoxylate => Glycine. L-Alanine + Glyoxylate <=> Pyruvate + Glycine (R00369, EC 2.6.1.44). Catalysed by alanine-glyoxylate transaminase / (R)-3-amino-2-methylpropionate-pyruvate transaminase: 136835396; alanine-glyoxylate transaminase / serine-glyoxylate transaminase / serine-pyruvate transaminase: Agxt.
6. Glycine => L-Serine. 5,10-Methylenetetrahydrofolate + Glycine + H2O <=> Tetrahydrofolate + L-Serine (R00945, EC 2.1.2.1). Catalysed by glycine hydroxymethyltransferase: 136835609, Shmt (136838297).
7. L-Serine + Glyoxylate <=> Hydroxypyruvate + Glycine (R00588, EC 2.6.1.45). Catalysed by alanine-glyoxylate transaminase / serine-glyoxylate transaminase / serine-pyruvate transaminase: Agxt.
8. Hydroxypyruvate => D-Glycerate. Reaction R01388 or R01392.
9. D-Glycerate => 3-Phospho-D-glycerate. Reaction R01514.
10. From the product of step 7: Glycine => Ammonia. Reaction R01221 (136856315, 136847264, 136825810, ppl), as in step 4 of module M00621.

[Malonate semialdehyde pathway, propanoyl-CoA => acetyl-CoA (module M00013, partly present)]
1. Propanoyl-CoA => Propenoyl-CoA. Electron-transferring flavoprotein + Propanoyl-CoA <=> Reduced electron-transferring flavoprotein + Propenoyl-CoA (R04432, EC 1.3.8.1). Catalysed by butyryl-CoA dehydrogenase: Arc42 (136847218). Alternatively: Propanoyl-CoA + Oxygen <=> Propenoyl-CoA + Hydrogen peroxide (R12356, EC 1.3.3.6). Catalysed by acyl-CoA oxidase: 136830219, 136830220, 136846470, 136852206, 136852575.
2. Propenoyl-CoA => 3-Hydroxypropionyl-CoA. 3-Hydroxypropionyl-CoA <=> Propenoyl-CoA + H2O (R03045, EC 4.2.1.17). Catalysed by enoyl-CoA hydratase: 136841846.
3. 3-Hydroxypropionyl-CoA => 3-Hydroxypropanoate. 3-Hydroxypropanoate + CoA <=> 3-Hydroxypropionyl-CoA + H2O (R03158, EC 3.1.2.4). Catalysed by 3-hydroxyisobutyryl-CoA hydrolase: Hibch (136851419).
4. 3-Hydroxypropanoate => 3-Oxopropanoate. Reaction R01608.
5. 3-Oxopropanoate => Acetyl-CoA. 3-Oxopropanoate + CoA + NAD+ <=> Acetyl-CoA + CO2 + NADH + H+ (R00705, EC 1.2.1.18, 1.2.1.27). Catalysed by malonate-semialdehyde dehydrogenase (acetylating) / methylmalonate-semialdehyde dehydrogenase: 136836710. Alternatively: 3-Oxopropanoate + CoA + NADP+ <=> Acetyl-CoA + CO2 + NADPH + H+ (R00706, EC 1.2.1.18). Catalysed by malonate-semialdehyde dehydrogenase (acetylating) / methylmalonate-semialdehyde dehydrogenase: 136836710.

[Further reactions]
  Crotonoyl-CoA <=> (S)-3-Hydroxybutanoyl-CoA. (S)-3-Hydroxybutanoyl-CoA <=> Crotonoyl-CoA + H2O (R03026, EC 4.2.1.17). Catalysed by enoyl-CoA hydratase: 136841846.
  Acetoacetyl-CoA <=> Acetyl-CoA. 2 Acetyl-CoA <=> CoA + Acetoacetyl-CoA (R00238, EC 2.3.1.9). Catalysed by acetyl-CoA C-acetyltransferase: Acat2 (136836263), Acat1 (136840091).
  (2S)-Ethylmalonyl-CoA <=> (2R)-Ethylmalonyl-CoA (R09979, EC 5.1.99.1). Catalysed by methylmalonyl-CoA/ethylmalonyl-CoA epimerase: 136848631.
  Pyruvate => Oxaloacetate. ATP + Pyruvate + HCO3- <=> ADP + Orthophosphate + Oxaloacetate (R00344, EC 6.4.1.1). Catalysed by pyruvate carboxylase: PCB (136840699).
  D-Glycerate => 2-Phospho-D-glycerate. D-Glycerate + ATP <=> 2-Phospho-D-glycerate + ADP (R08572, EC 2.7.1.165). Catalysed by glycerate 2-kinase: 136844318, 136844319.
  Oxaloacetate <=> L-Aspartate. L-Aspartate + 2-Oxoglutarate <=> Oxaloacetate + L-Glutamate (R00355, EC 2.6.1.1). Catalysed by aspartate aminotransferase, cytoplasmic: Got1 (136828065); aspartate aminotransferase, mitochondrial: Got2 (136825288).
  Pyruvate <=> L-Alanine. L-Alanine + 2-Oxoglutarate <=> Pyruvate + L-Glutamate (R00258, EC 2.6.1.2). Catalysed by alanine transaminase: 136829812.
  Acetate => Acetyl-CoA. ATP + Acetate + CoA <=> AMP + Diphosphate + Acetyl-CoA (R00235, EC 6.2.1.1). Catalysed by acetyl-CoA synthetase: 136832080, AcCoAS (136855524).
  (S)-Malate <=> Pyruvate + CO2. (S)-Malate + NADP+ <=> Pyruvate + CO2 + NADPH + H+ (R00216, EC 1.1.1.40). Catalysed by malate dehydrogenase (oxaloacetate-decarboxylating)(NADP+): 136836217.
  D-Ribose 5-phosphate <=> 5-Phospho-alpha-D-ribose 1-diphosphate. ATP + D-Ribose 5-phosphate <=> AMP + 5-Phospho-alpha-D-ribose 1-diphosphate (R01049, EC 2.7.6.1). Catalysed by ribose-phosphate pyrophosphokinase: Prps (136844935).
  2-Oxoglutarate <=> L-Glutamate. L-Glutamate + NADP+ + H2O <=> 2-Oxoglutarate + Ammonia + NADPH + H+ (R00248, EC 1.4.1.3). Catalysed by glutamate dehydrogenase (NAD(P)+): Gdh (136835202).
  Pyruvate => Acetyl-CoA. Pyruvate + CoA + NAD+ <=> Acetyl-CoA + CO2 + NADH + H+ (R00209, EC 1.2.1.104). Catalysed by pyruvate dehydrogenase E1 component subunit alpha: 136831398; pyruvate dehydrogenase E1 component subunit beta: 136826881; dihydrolipoyl dehydrogenase: 136847264; pyruvate dehydrogenase E2 component (dihydrolipoyllysine-residue acetyltransferase): muc (136828694), 136846711.
  Butanoyl-CoA => Crotonoyl-CoA. Butanoyl-CoA + FAD <=> FADH2 + Crotonoyl-CoA (R01175, EC 1.3.3.6, 1.3.8.1). Catalysed by acyl-CoA oxidase: 136830219, 136830220, 136846470, 136852206, 136852575; butyryl-CoA dehydrogenase: Arc42.
  2-Oxoglutarate => Succinyl-CoA. 2-Oxoglutarate + CoA + NAD+ <=> Succinyl-CoA + CO2 + NADH + H+ (R08549, EC 1.2.1.105). Catalysed by 2-oxoglutarate dehydrogenase E1 component: Nc73EF; dihydrolipoyl dehydrogenase: 136847264; 2-oxoglutarate dehydrogenase E2 component (dihydrolipoamide succinyltransferase): 136849194.
  alpha-D-Glucose 6-phosphate <=> beta-D-Fructose 6-phosphate (R02740, EC 5.3.1.9). Catalysed by glucose-6-phosphate isomerase: Pgi.
  L-Serine => Ammonia + Pyruvate. L-Serine <=> Pyruvate + Ammonia (R00220, EC 4.3.1.17, 4.3.1.19). Catalysed by L-serine/L-threonine ammonia-lyase: 136855401.
  Formaldehyde => Formate. S-Formylglutathione + H2O <=> Formate + Glutathione (R00527, EC 3.1.2.12). Catalysed by S-formylglutathione hydrolase: 136845086.
  Formaldehyde => Formate. S-(Hydroxymethyl)glutathione + NAD+ <=> S-Formylglutathione + NADH + H+ (R06983, EC 1.1.1.284). Catalysed by S-(hydroxymethyl)glutathione dehydrogenase / alcohol dehydrogenase: Fdh (136835027), 136835056, 136847233, 136851253.
  D-Glucono-1,5-lactone => D-Gluconic acid. D-Glucono-1,5-lactone + H2O <=> D-Gluconic acid (R01519, EC 3.1.1.17). Catalysed by gluconolactonase: 136833893, 136836907.

[Modules complete in this genome]
  Serine biosynthesis, glycerate-3P => serine (M00020)
  Citrate cycle, first carbon oxidation, oxaloacetate => 2-oxoglutarate (M00010)
  Citrate cycle, second carbon oxidation, 2-oxoglutarate => oxaloacetate (M00011)
  Glycolysis, core module involving three-carbon compounds (M00002)
  Pentose phosphate pathway (Pentose phosphate cycle) (M00004)
  PRPP biosynthesis, ribose-5P => PRPP (M00005)
  Pentose phosphate pathway, oxidative phase, glucose-6P => ribulose-5P (M00006)
  Glycolysis (Embden-Meyerhof pathway), glucose => pyruvate (M00001)
  Pentose phosphate pathway, non-oxidative phase, fructose-6P => ribose-5P (M00007)
  Citrate cycle (TCA cycle, Krebs cycle) (M00009)
  Propanoyl-CoA metabolism, propanoyl-CoA => succinyl-CoA (M00741)
  Glycine cleavage system (M00621)
  Pyruvate oxidation, pyruvate => acetyl-CoA (M00307)
